Pathway: Metabolic pathways - Chromobacterium paludis (part 3 of 8)
KEGG pathway chrm01100
Organism: Chromobacterium paludis (Prokaryotes > Bacteria > Betaproteobacteria > Chromobacterium)
The steps and any description are KEGG's general ones. This genome's genes are matched to them by orthology.

[Pyrimidine deoxyribonucleotide biosynthesis, UDP => dTTP (module M00938, complete in this genome)]
Step 4: dUMP <=> dTMP. dUMP + 5,10-Methylenetetrahydrofolate <=> Dihydrofolate + dTMP (R02101, EC 2.1.1.45). Catalysed by thymidylate synthase: FYK34_00880.
Step 5: dTMP <=> dTDP. ATP + dTMP <=> ADP + dTDP (R02094, EC 2.7.4.9). Catalysed by dTMP kinase: FYK34_13070.
Step 6: dTDP <=> dTTP. ATP + dTDP <=> ADP + dTTP (R02093, EC 2.7.4.6). Catalysed by nucleoside-diphosphate kinase: FYK34_12170.

[Guanine ribonucleotide biosynthesis, IMP => GDP,GTP (module M00050, complete in this genome)]
Step 1: IMP <=> Xanthosine 5'-phosphate. IMP + NAD+ + H2O <=> Xanthosine 5'-phosphate + NADH + H+ (R01130, EC 1.1.1.205). Catalysed by IMP dehydrogenase: guaB (FYK34_01945).
Step 2: Xanthosine 5'-phosphate <=> GMP. ATP + Xanthosine 5'-phosphate + Ammonia <=> AMP + Diphosphate + GMP (R01230, EC 6.3.5.2). Catalysed by GMP synthase (glutamine-hydrolysing): guaA (FYK34_11710). Alternatively: ATP + Xanthosine 5'-phosphate + L-Glutamine + H2O <=> AMP + Diphosphate + GMP + L-Glutamate (R01231, EC 6.3.5.2). Catalysed by GMP synthase (glutamine-hydrolysing): guaA.
Step 3: GMP <=> GDP. ATP + GMP <=> ADP + GDP (R00332, EC 2.7.4.8). Catalysed by guanylate kinase: FYK34_13620.
Step 4: GDP <=> GTP. ATP + GDP <=> ADP + GTP (R00330, EC 2.7.4.6). Catalysed by nucleoside-diphosphate kinase: FYK34_12170.

[Pyrimidine ribonucleotide biosynthesis, UMP => UDP/UTP,CDP/CTP (module M00052, complete in this genome)]
Step 1: UMP <=> UDP. ATP + UMP <=> ADP + UDP (R00158, EC 2.7.4.22). Catalysed by uridylate kinase: FYK34_06350.
Step 2: UDP <=> UTP. ATP + UDP <=> ADP + UTP (R00156, EC 2.7.4.6). Catalysed by nucleoside-diphosphate kinase: FYK34_12170.
Step 3: UTP <=> CTP. ATP + UTP + Ammonia <=> ADP + Orthophosphate + CTP (R00571, EC 6.3.4.2). Catalysed by CTP synthase: FYK34_11665. Alternatively: ATP + UTP + L-Glutamine + H2O <=> ADP + Orthophosphate + CTP + L-Glutamate (R00573, EC 6.3.4.2). Catalysed by CTP synthase: FYK34_11665.
Step 4: CTP <=> CDP. ATP + CDP <=> ADP + CTP (R00570, EC 2.7.4.6). Catalysed by nucleoside-diphosphate kinase: FYK34_12170.

[Ectoine biosynthesis, aspartate => ectoine (module M00033, complete in this genome)]
Step 1: L-Aspartate <=> 4-Phospho-L-aspartate. Reaction R00480 (FYK34_00765), as in step 1 of module M00016.
Step 2: 4-Phospho-L-aspartate <=> L-Aspartate 4-semialdehyde. Reaction R02291 (FYK34_08250, asd), as in step 2 of module M00016.
Step 3: L-Aspartate 4-semialdehyde <=> L-2,4-Diaminobutanoate. L-Glutamate + L-Aspartate 4-semialdehyde <=> 2-Oxoglutarate + L-2,4-Diaminobutanoate (R06977, EC 2.6.1.76). Catalysed by diaminobutyrate-2-oxoglutarate transaminase: FYK34_04015, ectB (FYK34_14430).
Step 4: L-2,4-Diaminobutanoate <=> N(gamma)-Acetyldiaminobutyrate. L-2,4-Diaminobutanoate + Acetyl-CoA <=> N(gamma)-Acetyldiaminobutyrate + CoA (R06978, EC 2.3.1.178). Catalysed by L-2,4-diaminobutyric acid acetyltransferase: ectA (FYK34_14425).
Step 5: N(gamma)-Acetyldiaminobutyrate <=> Ectoine. N(gamma)-Acetyldiaminobutyrate <=> H2O + Ectoine (R06979, EC 4.2.1.108). Catalysed by L-ectoine synthase: FYK34_14435.

[ADP-LDmanHep biosynthesis, sedoheptulose-7P => ADP-LDmanHep (module M00064, complete in this genome)]
Step 1: Sedoheptulose 7-phosphate <=> D-glycero-beta-D-manno-Heptose 7-phosphate (R05645, EC 5.3.1.28). Catalysed by D-sedoheptulose 7-phosphate isomerase: FYK34_15455, gmhA (FYK34_16855), FYK34_20165.
Step 2: D-glycero-beta-D-manno-Heptose 7-phosphate <=> D-glycero-beta-D-manno-Heptose 1,7-bisphosphate. ATP + D-glycero-beta-D-manno-Heptose 7-phosphate <=> ADP + D-glycero-beta-D-manno-Heptose 1,7-bisphosphate (R05646, EC 2.7.1.167). Catalysed by D-glycero-beta-D-manno-heptose-7-phosphate kinase: rfaE1 (FYK34_09530).
Step 3: D-glycero-beta-D-manno-Heptose 1,7-bisphosphate <=> D-glycero-beta-D-manno-Heptose 1-phosphate. D-glycero-beta-D-manno-Heptose 1,7-bisphosphate + H2O <=> D-glycero-beta-D-manno-Heptose 1-phosphate + Orthophosphate (R05647, EC 3.1.3.82). Catalysed by D-glycero-D-manno-heptose 1,7-bisphosphate phosphatase: gmhB (FYK34_03475).
Step 4: D-glycero-beta-D-manno-Heptose 1-phosphate <=> ADP-D-glycero-beta-D-manno-heptose. ATP + D-glycero-beta-D-manno-Heptose 1-phosphate <=> Diphosphate + ADP-D-glycero-beta-D-manno-heptose (R05644, EC 2.7.7.70). Catalysed by D-glycero-beta-D-manno-heptose 1-phosphate adenylyltransferase: rfaE2 (FYK34_16210).
Step 5: ADP-D-glycero-beta-D-manno-heptose <=> ADP-L-glycero-beta-D-manno-heptose (R05176, EC 5.1.3.20). Catalysed by ADP-L-glycero-D-manno-heptose 6-epimerase: rfaD (FYK34_09520).

[Tyrosine degradation, tyrosine => homogentisate (module M00044, complete in this genome)]
Step 1: L-Tyrosine <=> 3-(4-Hydroxyphenyl)pyruvate. L-Tyrosine + 2-Oxoglutarate <=> 3-(4-Hydroxyphenyl)pyruvate + L-Glutamate (R00734, EC 2.6.1.57, 2.6.1.9). Catalysed by histidinol-phosphate aminotransferase: FYK34_15645, FYK34_17735; aromatic-amino-acid transaminase: FYK34_07275, FYK34_16925.
Step 2: 3-(4-Hydroxyphenyl)pyruvate <=> Homogentisate. 3-(4-Hydroxyphenyl)pyruvate + Oxygen <=> Homogentisate + CO2 (R02521, EC 1.13.11.27). Catalysed by 4-hydroxyphenylpyruvate dioxygenase: hppD (FYK34_00515).
Step 3: Homogentisate <=> 4-Maleylacetoacetate. Homogentisate + Oxygen <=> 4-Maleylacetoacetate (R02519, EC 1.13.11.5). Catalysed by homogentisate 1,2-dioxygenase: FYK34_00520.
Step 4: 4-Maleylacetoacetate <=> 4-Fumarylacetoacetate (R03181, EC 5.2.1.2). Catalysed by maleylacetoacetate isomerase: maiA (FYK34_00530).
Step 5: 4-Fumarylacetoacetate <=> Acetoacetate + Fumarate. Acetoacetate + Fumarate <=> 4-Fumarylacetoacetate + H2O (R01364, EC 3.7.1.2). Catalysed by fumarylacetoacetate (FAA) hydrolase: FYK34_00525.

[NAD biosynthesis, aspartate => quinolinate => NAD (module M00115, complete in this genome)]
Step 1: L-Aspartate <=> Iminoaspartate. L-Aspartate + Oxygen <=> Iminoaspartate + Hydrogen peroxide (R00481, EC 1.4.3.16). Catalysed by L-aspartate oxidase: nadB (FYK34_14370).
Step 2: Iminoaspartate <=> Quinolinate. Quinolinate + 2 H2O + Orthophosphate <=> Iminoaspartate + Glycerone phosphate (R04292, EC 2.5.1.72). Catalysed by quinolinate synthase: nadA (FYK34_12860).
Step 3: Quinolinate <=> Nicotinate D-ribonucleotide. Nicotinate D-ribonucleotide + Diphosphate + CO2 <=> Quinolinate + 5-Phospho-alpha-D-ribose 1-diphosphate (R03348, EC 2.4.2.19). Catalysed by nicotinate-nucleotide pyrophosphorylase (carboxylating): FYK34_03065.
Step 4: Nicotinate D-ribonucleotide <=> Deamino-NAD+. ATP + Nicotinate D-ribonucleotide <=> Diphosphate + Deamino-NAD+ (R03005, EC 2.7.7.18). Catalysed by nicotinate-nucleotide adenylyltransferase: nadD (FYK34_16055).
Step 5: Deamino-NAD+ <=> NAD+. ATP + Deamino-NAD+ + L-Glutamine + H2O <=> AMP + Diphosphate + NAD+ + L-Glutamate (R00257, EC 6.3.5.1). Catalysed by NAD+ synthase (glutamine-hydrolysing): FYK34_03225.

[Pentose phosphate pathway, non-oxidative phase, fructose-6P => ribose-5P (module M00007, complete in this genome)]
Step 1: D-Fructose 6-phosphate + D-Glyceraldehyde 3-phosphate <=> D-Erythrose 4-phosphate + D-Xylulose 5-phosphate (R01067, EC 2.2.1.1). Catalysed by transketolase: tkt (FYK34_17570), FYK34_20105, FYK34_20110.
Step 2: D-Erythrose 4-phosphate + D-Fructose 6-phosphate <=> Sedoheptulose 7-phosphate + D-Glyceraldehyde 3-phosphate. Sedoheptulose 7-phosphate + D-Glyceraldehyde 3-phosphate <=> D-Erythrose 4-phosphate + D-Fructose 6-phosphate (R08575, EC 2.2.1.2). Catalysed by transaldolase: tal (FYK34_15860).
Step 3: Sedoheptulose 7-phosphate + D-Glyceraldehyde 3-phosphate <=> D-Ribose 5-phosphate + D-Xylulose 5-phosphate (R01641, EC 2.2.1.1). Catalysed by transketolase: tkt, FYK34_20105, FYK34_20110.
Step 4: D-Xylulose 5-phosphate <=> D-Ribulose 5-phosphate. D-Ribulose 5-phosphate <=> D-Xylulose 5-phosphate (R01529, EC 5.1.3.1). Catalysed by ribulose-phosphate 3-epimerase: FYK34_05990.
Step 5: D-Ribulose 5-phosphate <=> D-Ribose 5-phosphate. D-Ribose 5-phosphate <=> D-Ribulose 5-phosphate (R01056, EC 5.3.1.6). Catalysed by ribose 5-phosphate isomerase A: rpiA (FYK34_01740).

[Coenzyme A biosynthesis, pantothenate => CoA (module M00120, complete in this genome)]
Step 1: Pantothenate <=> D-4'-Phosphopantothenate. ATP + Pantothenate <=> ADP + D-4'-Phosphopantothenate (R03018, EC 2.7.1.33). Catalysed by type III pantothenate kinase: FYK34_16200.
Step 2: D-4'-Phosphopantothenate <=> (R)-4'-Phosphopantothenoyl-L-cysteine. CTP + D-4'-Phosphopantothenate + L-Cysteine <=> CMP + Diphosphate + (R)-4'-Phosphopantothenoyl-L-cysteine (R04231, EC 6.3.2.5). Catalysed by phosphopantothenoylcysteine decarboxylase / phosphopantothenate---cysteine ligase: coaBC (FYK34_09725).
Step 3: (R)-4'-Phosphopantothenoyl-L-cysteine <=> Pantetheine 4'-phosphate. (R)-4'-Phosphopantothenoyl-L-cysteine <=> Pantetheine 4'-phosphate + CO2 (R03269, EC 4.1.1.36). Catalysed by phosphopantothenoylcysteine decarboxylase / phosphopantothenate---cysteine ligase: coaBC.
Step 4: Pantetheine 4'-phosphate <=> Dephospho-CoA. ATP + Pantetheine 4'-phosphate <=> Diphosphate + Dephospho-CoA (R03035, EC 2.7.7.3). Catalysed by pantetheine-phosphate adenylyltransferase: coaD (FYK34_01145).
Step 5: Dephospho-CoA <=> CoA. ATP + Dephospho-CoA <=> ADP + CoA (R00130, EC 2.7.1.24). Catalysed by dephospho-CoA kinase: FYK34_13915.

[Biotin biosynthesis, pimeloyl-ACP/CoA => biotin (module M00123, complete in this genome)]
Step 1: Pimeloyl-[acyl-carrier protein] <=> 8-Amino-7-oxononanoate. Pimeloyl-[acyl-carrier protein] + L-Alanine <=> 8-Amino-7-oxononanoate + Acyl-carrier protein + CO2 (R10124, EC 2.3.1.47). Catalysed by 8-amino-7-oxononanoate synthase: bioF (FYK34_18390).
Step 2: New starting compound: Pimeloyl-CoA <=> 8-Amino-7-oxononanoate. Pimeloyl-CoA + L-Alanine <=> 8-Amino-7-oxononanoate + CoA + CO2 (R03210, EC 2.3.1.47). Catalysed by 8-amino-7-oxononanoate synthase: bioF.
Step 3: 8-Amino-7-oxononanoate <=> 7,8-Diaminononanoate. S-Adenosyl-L-methionine + 8-Amino-7-oxononanoate <=> S-Adenosyl-4-methylthio-2-oxobutanoate + 7,8-Diaminononanoate (R03231, EC 2.6.1.62). Catalysed by adenosylmethionine---8-amino-7-oxononanoate aminotransferase: FYK34_19195.
Step 4: 7,8-Diaminononanoate <=> Dethiobiotin. ATP + 7,8-Diaminononanoate + CO2 <=> ADP + Orthophosphate + Dethiobiotin (R03182, EC 6.3.3.3). Catalysed by dethiobiotin synthetase: bioD (FYK34_15730).
Step 5: Dethiobiotin <=> Biotin. Dethiobiotin + Sulfur donor + 2 S-Adenosyl-L-methionine + 2 e- + 2 H+ <=> Biotin + 2 L-Methionine + 2 5'-Deoxyadenosine (R01078, EC 2.8.1.6). Catalysed by biotin synthase: bioB (FYK34_18385).

[Arginine succinyltransferase pathway, arginine => glutamate (module M00879, complete in this genome)]
Step 1: L-Arginine <=> N2-Succinyl-L-arginine. Succinyl-CoA + L-Arginine <=> CoA + N2-Succinyl-L-arginine (R00832, EC 2.3.1.109). Catalysed by arginine N-succinyltransferase: aruF (FYK34_02700), astA (FYK34_02705).
Step 2: N2-Succinyl-L-arginine <=> N2-Succinyl-L-ornithine. N2-Succinyl-L-arginine + 2 H2O <=> N2-Succinyl-L-ornithine + CO2 + 2 Ammonia (R04189, EC 3.5.3.23). Catalysed by succinylarginine dihydrolase: astB (FYK34_02715).
Step 3: N2-Succinyl-L-ornithine <=> N-Succinyl-L-glutamate 5-semialdehyde. N2-Succinyl-L-ornithine + 2-Oxoglutarate <=> N-Succinyl-L-glutamate 5-semialdehyde + L-Glutamate (R04217, EC 2.6.1.81). Catalysed by succinylornithine aminotransferase: FYK34_02695.
Step 4: N-Succinyl-L-glutamate 5-semialdehyde <=> N-Succinyl-L-glutamate. N-Succinyl-L-glutamate 5-semialdehyde + NAD+ + H2O <=> N-Succinyl-L-glutamate + NADH + H+ (R05049, EC 1.2.1.71). Catalysed by succinylglutamic semialdehyde dehydrogenase: astD (FYK34_02710).
Step 5: N-Succinyl-L-glutamate <=> L-Glutamate. N-Succinyl-L-glutamate + H2O <=> L-Glutamate + Succinate (R00411, EC 3.5.1.96). Catalysed by succinylglutamate desuccinylase: astE (FYK34_08435).

[Molybdenum cofactor biosynthesis, GTP => molybdenum cofactor (module M00880, complete in this genome)]
Step 1: GTP <=> (8S)-3',8-Cyclo-7,8-dihydroguanosine 5'-triphosphate. GTP + S-Adenosyl-L-methionine + Reduced acceptor <=> (8S)-3',8-Cyclo-7,8-dihydroguanosine 5'-triphosphate + 5'-Deoxyadenosine + L-Methionine + Acceptor (R09394, EC 4.1.99.22). Catalysed by GTP 3',8-cyclase: moaA (FYK34_01570), moaA (FYK34_09335), moaA (FYK34_11990).
Step 2: (8S)-3',8-Cyclo-7,8-dihydroguanosine 5'-triphosphate <=> Precursor Z. (8S)-3',8-Cyclo-7,8-dihydroguanosine 5'-triphosphate + H2O <=> Precursor Z + Diphosphate (R11372, EC 4.6.1.17). Catalysed by cyclic pyranopterin monophosphate synthase: moaC (FYK34_18605).
Step 3: Precursor Z <=> Molybdopterin. Precursor Z + 2 Thiocarboxy-[sulfur-carrier protein] <=> Molybdopterin + 2 Sulfur-carrier protein (R09395, EC 2.8.1.12). Catalysed by molybdopterin synthase catalytic subunit: moaE (FYK34_17605).
Step 4: Molybdopterin <=> Adenylated molybdopterin. ATP + Molybdopterin <=> Diphosphate + Adenylated molybdopterin (R09726, EC 2.7.7.75). Catalysed by molybdopterin adenylyltransferase: FYK34_10335.
Step 5: Adenylated molybdopterin <=> Molybdoenzyme molybdenum cofactor. Adenylated molybdopterin + Molybdate <=> Molybdoenzyme molybdenum cofactor + AMP + H2O (R09735, EC 2.10.1.1). Catalysed by molybdopterin molybdotransferase: FYK34_06985.

[Adenine ribonucleotide biosynthesis, IMP => ADP,ATP (module M00049, complete in this genome)]
Step 1: IMP <=> N6-(1,2-Dicarboxyethyl)-AMP. GTP + IMP + L-Aspartate <=> GDP + Orthophosphate + N6-(1,2-Dicarboxyethyl)-AMP (R01135, EC 6.3.4.4). Catalysed by adenylosuccinate synthase: FYK34_12100.
Step 2: N6-(1,2-Dicarboxyethyl)-AMP <=> AMP. N6-(1,2-Dicarboxyethyl)-AMP <=> Fumarate + AMP (R01083, EC 4.3.2.2). Catalysed by adenylosuccinate lyase: purB.
Step 3: AMP <=> ADP. ATP + AMP <=> 2 ADP (R00127, EC 2.7.4.3). Catalysed by adenylate kinase: FYK34_11100.
Step 4: ADP <=> ATP. ATP + NDP <=> ADP + Nucleoside triphosphate (R00331, EC 2.7.4.6). Catalysed by nucleoside-diphosphate kinase: FYK34_12170.

[CMP-KDO biosynthesis, ribulose-5P => CMP-KDO (module M00063, complete in this genome)]
Step 1: D-Ribulose 5-phosphate <=> D-Arabinose 5-phosphate. D-Arabinose 5-phosphate <=> D-Ribulose 5-phosphate (R01530, EC 5.3.1.13). Catalysed by arabinose-5-phosphate isomerase: FYK34_11020.
Step 2: D-Arabinose 5-phosphate <=> 3-Deoxy-D-manno-octulosonate 8-phosphate. 3-Deoxy-D-manno-octulosonate 8-phosphate + Orthophosphate <=> Phosphoenolpyruvate + D-Arabinose 5-phosphate + H2O (R03254, EC 2.5.1.55). Catalysed by 2-dehydro-3-deoxyphosphooctonate aldolase (KDO 8-P synthase): kdsA (FYK34_05365), kdsA (FYK34_11670).
Step 3: 3-Deoxy-D-manno-octulosonate 8-phosphate <=> 3-Deoxy-D-manno-octulosonate. 3-Deoxy-D-manno-octulosonate 8-phosphate + H2O <=> 3-Deoxy-D-manno-octulosonate + Orthophosphate (R03350, EC 3.1.3.45). Catalysed by 3-deoxy-D-manno-octulosonate 8-phosphate phosphatase (KDO 8-P phosphatase): FYK34_11025.
Step 4: 3-Deoxy-D-manno-octulosonate <=> CMP-3-deoxy-D-manno-octulosonate. CTP + 3-Deoxy-D-manno-octulosonate <=> Diphosphate + CMP-3-deoxy-D-manno-octulosonate (R03351, EC 2.7.7.38). Catalysed by 3-deoxy-manno-octulosonate cytidylyltransferase (CMP-KDO synthetase): kdsB (FYK34_11105).

[Histidine degradation, histidine => N-formiminoglutamate => glutamate (module M00045, complete in this genome)]
Step 1: L-Histidine <=> Urocanate. L-Histidine <=> Urocanate + Ammonia (R01168, EC 4.3.1.3). Catalysed by histidine ammonia-lyase: hutH (FYK34_16945).
Step 2: Urocanate <=> 4-Imidazolone-5-propanoate. 4-Imidazolone-5-propanoate <=> Urocanate + H2O (R02914, EC 4.2.1.49). Catalysed by urocanate hydratase: hutU (FYK34_16950).
Step 3: 4-Imidazolone-5-propanoate <=> N-Formimino-L-glutamate. 4-Imidazolone-5-propanoate + H2O <=> N-Formimino-L-glutamate (R02288, EC 3.5.2.7). Catalysed by imidazolonepropionase: FYK34_16960.
Step 4: N-Formimino-L-glutamate <=> N-Formyl-L-glutamate. Reaction R02286. No gene is listed for this step.
Step 5: N-Formyl-L-glutamate <=> L-Glutamate. Reaction R00525. No gene is listed for this step.
- Alternative to steps 4-5: N-Formimino-L-glutamate <=> L-Glutamate. N-Formimino-L-glutamate + H2O <=> L-Glutamate + Formamide (R02285, EC 3.5.3.8). Catalysed by formiminoglutamase: FYK34_16955.

[Entner-Doudoroff pathway, glucose-6P => glyceraldehyde-3P + pyruvate (module M00008, complete in this genome)]
Step 1: beta-D-Glucose 6-phosphate <=> D-Glucono-1,5-lactone 6-phosphate. beta-D-Glucose 6-phosphate + NADP+ <=> D-Glucono-1,5-lactone 6-phosphate + NADPH + H+ (R02736, EC 1.1.1.363, 1.1.1.49). Catalysed by glucose-6-phosphate 1-dehydrogenase: zwf (FYK34_17940).
Step 2: D-Glucono-1,5-lactone 6-phosphate <=> 6-Phospho-D-gluconate. D-Glucono-1,5-lactone 6-phosphate + H2O <=> 6-Phospho-D-gluconate (R02035, EC 3.1.1.31). Catalysed by 6-phosphogluconolactonase: pgl (FYK34_17935).
Step 3: 6-Phospho-D-gluconate <=> 2-Dehydro-3-deoxy-6-phospho-D-gluconate. 6-Phospho-D-gluconate <=> 2-Dehydro-3-deoxy-6-phospho-D-gluconate + H2O (R02036, EC 4.2.1.12). Catalysed by phosphogluconate dehydratase: FYK34_17945.
Step 4: 2-Dehydro-3-deoxy-6-phospho-D-gluconate <=> D-Glyceraldehyde 3-phosphate + Pyruvate (R05605, EC 4.1.2.14). Catalysed by 2-dehydro-3-deoxyphosphogluconate aldolase / (4S)-4-hydroxy-2-oxoglutarate aldolase: FYK34_17950.

[Glycine cleavage system (module M00621, complete in this genome)]
Step 1: Glycine + Lipoylprotein <=> [Protein]-S8-aminomethyldihydrolipoyllysine + CO2 (R03425, EC 1.4.4.2). Catalysed by glycine cleavage system P protein (glycine dehydrogenase): gcvP (FYK34_11570).
Step 2: [Protein]-S8-aminomethyldihydrolipoyllysine + Tetrahydrofolate <=> Dihydrolipoylprotein + 5,10-Methylenetetrahydrofolate + Ammonia (R04125, EC 2.1.2.10). Catalysed by glycine cleavage system T protein (aminomethyltransferase): gcvT (FYK34_11580).
Step 3: Dihydrolipoylprotein <=> Lipoylprotein. Dihydrolipoylprotein + NAD+ <=> Lipoylprotein + NADH + H+ (R03815, EC 1.8.1.4). Catalysed by dihydrolipoyl dehydrogenase: lpdA, FYK34_07415.
Step 4: From the substrate of step 2: Glycine + Tetrahydrofolate <=> Ammonia + 5,10-Methylenetetrahydrofolate. Glycine + Tetrahydrofolate + NAD+ <=> 5,10-Methylenetetrahydrofolate + Ammonia + CO2 + NADH + H+ (R01221, EC 1.4.1.27). Catalysed by glycine cleavage system P protein (glycine dehydrogenase): gcvP; dihydrolipoyl dehydrogenase: lpdA, FYK34_07415; glycine cleavage system T protein (aminomethyltransferase): gcvT; glycine cleavage system H protein: gcvH (FYK34_11575).

[Leucine biosynthesis, 2-oxoisovalerate => 2-oxoisocaproate (module M00432, complete in this genome)]
Step 1: 3-Methyl-2-oxobutanoic acid + Acetyl-CoA <=> alpha-Isopropylmalate. alpha-Isopropylmalate + CoA <=> Acetyl-CoA + 3-Methyl-2-oxobutanoic acid + H2O (R01213, EC 2.3.3.13). Catalysed by 2-isopropylmalate synthase: FYK34_15740.
Step 2: alpha-Isopropylmalate => (2R,3S)-3-Isopropylmalate. alpha-Isopropylmalate <=> 2-Isopropylmaleate + H2O (R03968, EC 4.2.1.33). Catalysed by 3-isopropylmalate/(R)-2-methylmalate dehydratase large subunit: leuC (FYK34_08280); 3-isopropylmalate/(R)-2-methylmalate dehydratase small subunit: leuD (FYK34_08270). Then: (2R,3S)-3-Isopropylmalate <=> 2-Isopropylmaleate + H2O (R04001, EC 4.2.1.33). Catalysed by 3-isopropylmalate/(R)-2-methylmalate dehydratase large subunit: leuC; 3-isopropylmalate/(R)-2-methylmalate dehydratase small subunit: leuD.
Step 3: (2R,3S)-3-Isopropylmalate <=> 4-Methyl-2-oxopentanoate. (2R,3S)-3-Isopropylmalate + NAD+ <=> (2S)-2-Isopropyl-3-oxosuccinate + NADH + H+ (R04426, EC 1.1.1.85). Catalysed by 3-isopropylmalate dehydrogenase: leuB (FYK34_08260). Then: 4-Methyl-2-oxopentanoate + CO2 <=> (2S)-2-Isopropyl-3-oxosuccinate (R01652). Non-enzymatic.

[Fatty acid biosynthesis, initiation (module M00082, complete in this genome)]
Step 1: Acetyl-CoA <=> Malonyl-CoA. ATP + Acetyl-CoA + HCO3- <=> ADP + Orthophosphate + Malonyl-CoA (R00742, EC 6.4.1.2). Catalysed by acetyl-CoA carboxylase, biotin carboxylase subunit: accC (FYK34_00590); acetyl-CoA carboxylase carboxyl transferase subunit alpha: FYK34_10230; acetyl-CoA carboxylase carboxyl transferase subunit beta: FYK34_08215; acetyl-CoA carboxylase biotin carboxyl carrier protein: FYK34_00595.
Step 2: Malonyl-CoA <=> Malonyl-[acyl-carrier protein]. Malonyl-CoA + Acyl-carrier protein <=> CoA + Malonyl-[acyl-carrier protein] (R01626, EC 2.3.1.39). Catalysed by [acyl-carrier-protein] S-malonyltransferase: fabD (FYK34_11500).
Step 3: From the substrate of step 1: Acetyl-CoA <=> Acetyl-[acyl-carrier protein]. Reaction R01624. No gene is listed for this step.
Step 4: Acetyl-[acyl-carrier protein] + Malonyl-[acyl-carrier protein] <=> Acetoacetyl-[acp]. Reaction R04355 (fabF), as in step 1 of module M00083.
- Alternative to steps 3-4: Acetyl-CoA + Malonyl-[acyl-carrier protein] <=> Acetoacetyl-[acp]. Acetyl-CoA + Malonyl-[acyl-carrier protein] <=> Acetoacetyl-[acp] + CoA + CO2 (R10707, EC 2.3.1.180). Catalysed by 3-oxoacyl-[acyl-carrier-protein] synthase III: FYK34_11505.

[dTDP-L-Rha biosynthesis, Glc-1P => dTDP-L-Rha (module M00793, complete in this genome)]
Step 1: D-Glucose 1-phosphate <=> dTDP-glucose. dTTP + D-Glucose 1-phosphate <=> Diphosphate + dTDP-glucose (R02328, EC 2.7.7.24). Catalysed by glucose-1-phosphate thymidylyltransferase: rfbA (FYK34_20190).
Step 2: dTDP-glucose <=> dTDP-4-oxo-6-deoxy-D-glucose. dTDP-glucose <=> dTDP-4-oxo-6-deoxy-D-glucose + H2O (R06513, EC 4.2.1.46). Catalysed by dTDP-glucose 4,6-dehydratase: rfbB (FYK34_00045), rfbB (FYK34_20200).
Step 3: dTDP-4-oxo-6-deoxy-D-glucose <=> dTDP-4-dehydro-beta-L-rhamnose (R06514, EC 5.1.3.13). Catalysed by dTDP-4-dehydrorhamnose 3,5-epimerase: rfbC (FYK34_20185).
Step 4: dTDP-4-dehydro-beta-L-rhamnose <=> dTDP-L-rhamnose. dTDP-L-rhamnose + NADP+ <=> dTDP-4-dehydro-beta-L-rhamnose + NADPH + H+ (R02777, EC 1.1.1.133). Catalysed by dTDP-4-dehydrorhamnose reductase: rfbD (FYK34_20195).

[Lipoic acid biosynthesis, plants and bacteria, octanoyl-ACP => dihydrolipoyl-E2/H (module M00881, complete in this genome)]
Step 1: Octanoyl-[acp] <=> [Lipoyl-carrier protein E2]-N6-octanoyl-L-lysine. Octanoyl-[acp] + Lipoyl-carrier protein E2 <=> [Lipoyl-carrier protein E2]-N6-octanoyl-L-lysine + Acyl-carrier protein (R12427, EC 2.3.1.181). Catalysed by lipoyl(octanoyl) transferase: lipB (FYK34_09815).
Step 2: [Lipoyl-carrier protein E2]-N6-octanoyl-L-lysine <=> Enzyme N6-(dihydrolipoyl)lysine. [Lipoyl-carrier protein E2]-N6-octanoyl-L-lysine + [Fe-S] cluster scaffold protein carrying a [4Fe-4S]2+ cluster + 2 S-Adenosyl-L-methionine + 2 Reduced [2Fe-2S] ferredoxin + 8 H+ <=> Enzyme N6-(dihydrolipoyl)lysine + [Fe-S] cluster scaffold protein + 2 Hydrogen sulfide + 4 Fe2+ + 2 L-Methionine + 2 5'-Deoxyadenosine + 2 Oxidized [2Fe-2S] ferredoxin (R12423, EC 2.8.1.8). Catalysed by lipoyl synthase: lipA (FYK34_09820).
Step 3: From the substrate of step 1: Octanoyl-[acp] <=> [Glycine cleavage system H]-N6-octanoyl-L-lysine. Octanoyl-[acp] + Glycine cleavage system H <=> [Glycine cleavage system H]-N6-octanoyl-L-lysine + Acyl-carrier protein (R12428, EC 2.3.1.181). Catalysed by lipoyl(octanoyl) transferase: lipB.
Step 4: [Glycine cleavage system H]-N6-octanoyl-L-lysine <=> Dihydrolipoylprotein. [Glycine cleavage system H]-N6-octanoyl-L-lysine + [Fe-S] cluster scaffold protein carrying a [4Fe-4S]2+ cluster + 2 S-Adenosyl-L-methionine + 2 Reduced [2Fe-2S] ferredoxin + 8 H+ <=> Dihydrolipoylprotein + [Fe-S] cluster scaffold protein + 2 Hydrogen sulfide + 4 Fe2+ + 2 L-Methionine + 2 5'-Deoxyadenosine + 2 Oxidized [2Fe-2S] ferredoxin (R12424, EC 2.8.1.8). Catalysed by lipoyl synthase: lipA.

[Violacein biosynthesis, tryptophan => violacein (module M00808, complete in this genome)]
Step 1: L-Tryptophan <=> IPA imine. L-Tryptophan + Oxygen <=> IPA imine + Hydrogen peroxide (R11119, EC 1.4.3.-). Catalysed by tryptophan oxidase VioA: FYK34_10595.
Step 2: IPA imine <=> Protodeoxyviolaceinic acid. 2 IPA imine <=> Protodeoxyviolaceinic acid (R11131). Catalysed by violacein biosynthesis protein VioB: vioB (FYK34_10590); violacein biosynthesis protein VioE: vioE (FYK34_10575).
Step 3: Protodeoxyviolaceinic acid <=> Protoviolaceinic acid. Protodeoxyviolaceinic acid + NADPH + Oxygen + H+ <=> Protoviolaceinic acid + NADP+ + H2O (R11134, EC 1.14.13.217). Catalysed by protodeoxyviolaceinate monooxygenase: FYK34_10580.
Step 4: Protoviolaceinic acid <=> Violaceinic acid. Protoviolaceinic acid + Oxygen + NADPH + H+ <=> Violaceinic acid + NADP+ + H2O (R11135, EC 1.14.13.224). Catalysed by violacein synthase: FYK34_10585.
Step 5: Violaceinic acid <=> Violacein. Violaceinic acid + Oxygen <=> Violacein + CO2 + H2O (R11136). Non-enzymatic.

[UDP-MurNAc biosynthesis, anhMurNAc => UDP-MurNAc (module M00996, complete in this genome)]
Step 1: 1,6-Anhydro-N-acetyl-beta-muramate <=> N-Acetylmuramic acid 6-phosphate. ATP + 1,6-Anhydro-N-acetyl-beta-muramate + H2O <=> ADP + N-Acetylmuramic acid 6-phosphate (R12755, EC 2.7.1.170). Catalysed by anhydro-N-acetylmuramic acid kinase: FYK34_06270.
Step 2: N-Acetylmuramic acid 6-phosphate <=> N-Acetylmuramate. N-Acetylmuramic acid 6-phosphate + H2O <=> N-Acetylmuramate + Orthophosphate (R11785, EC 3.1.3.105). Catalysed by N-acetyl-D-muramate 6-phosphate phosphatase: FYK34_09795.
Step 3: N-Acetylmuramate <=> N-Acetylmuramic acid alpha-1-phosphate. N-Acetylmuramate + ATP <=> N-Acetylmuramic acid alpha-1-phosphate + ADP (R11024, EC 2.7.1.221). Catalysed by N-acetylmuramate 1-kinase: FYK34_19140.
Step 4: N-Acetylmuramic acid alpha-1-phosphate <=> UDP-N-acetylmuramate. N-Acetylmuramic acid alpha-1-phosphate + UTP <=> UDP-N-acetylmuramate + Diphosphate (R11025, EC 2.7.7.99). Catalysed by N-acetyl-alpha-D-muramate 1-phosphate uridylyltransferase: FYK34_19145.

[Serine biosynthesis, glycerate-3P => serine (module M00020, complete in this genome)]
Step 1: 3-Phospho-D-glycerate <=> 3-Phosphonooxypyruvate. 3-Phospho-D-glycerate + NAD+ <=> 3-Phosphonooxypyruvate + NADH + H+ (R01513, EC 1.1.1.95). Catalysed by D-3-phosphoglycerate dehydrogenase / 2-oxoglutarate reductase: FYK34_19090.
Step 2: 3-Phosphonooxypyruvate <=> O-Phospho-L-serine. O-Phospho-L-serine + 2-Oxoglutarate <=> 3-Phosphonooxypyruvate + L-Glutamate (R04173, EC 2.6.1.52). Catalysed by phosphoserine aminotransferase: serC (FYK34_06655).
Step 3: O-Phospho-L-serine <=> L-Serine. O-Phospho-L-serine + H2O <=> L-Serine + Orthophosphate (R00582, EC 3.1.3.3). Catalysed by phosphoserine phosphatase: serB (FYK34_11980); phosphoserine / homoserine phosphotransferase: thrH.

[Phenylalanine biosynthesis, chorismate => phenylpyruvate => phenylalanine (module M00024, complete in this genome)]
Step 1: Chorismate <=> Prephenate (R01715, EC 5.4.99.5). Catalysed by chorismate mutase / prephenate dehydratase: pheA (FYK34_06960).
Step 2: Prephenate <=> Phenylpyruvate. Prephenate <=> Phenylpyruvate + H2O + CO2 (R01373, EC 4.2.1.51). Catalysed by chorismate mutase / prephenate dehydratase: pheA.
Step 3: Phenylpyruvate <=> L-Phenylalanine. L-Phenylalanine + 2-Oxoglutarate <=> Phenylpyruvate + L-Glutamate (R00694, EC 2.6.1.57, 2.6.1.9). Catalysed by histidinol-phosphate aminotransferase: FYK34_15645, FYK34_17735; aromatic-amino-acid transaminase: FYK34_07275, FYK34_16925.

[Proline biosynthesis, glutamate => proline (module M00015, complete in this genome)]
Step 1: L-Glutamate <=> L-Glutamyl 5-phosphate. ATP + L-Glutamate <=> ADP + L-Glutamyl 5-phosphate (R00239, EC 2.7.2.11). Catalysed by glutamate 5-kinase: FYK34_19185.
Step 2: L-Glutamyl 5-phosphate <=> L-Glutamate 5-semialdehyde. L-Glutamate 5-semialdehyde + Orthophosphate + NADP+ <=> L-Glutamyl 5-phosphate + NADPH + H+ (R03313, EC 1.2.1.41). Catalysed by glutamate-5-semialdehyde dehydrogenase: FYK34_18815.
Step 3: L-Glutamate 5-semialdehyde <=> (S)-1-Pyrroline-5-carboxylate. L-Glutamate 5-semialdehyde <=> (S)-1-Pyrroline-5-carboxylate + H2O (R03314). Non-enzymatic.
Step 4: (S)-1-Pyrroline-5-carboxylate <=> L-Proline. L-Proline + NADP+ <=> (S)-1-Pyrroline-5-carboxylate + NADPH + H+ (R01251, EC 1.5.1.2). Catalysed by pyrroline-5-carboxylate reductase: FYK34_17645.

[UDP-Glc biosynthesis, Glc => UDP-Glc (module M00549, complete in this genome)]
Step 1: alpha-D-Glucose <=> alpha-D-Glucose 6-phosphate. Reaction R01786 (FYK34_17930), as in step 1 of module M00001.
Step 2: alpha-D-Glucose 6-phosphate <=> D-Glucose 1-phosphate. D-Glucose 1-phosphate <=> alpha-D-Glucose 6-phosphate (R00959, EC 5.4.2.2). Catalysed by phosphomannomutase / phosphoglucomutase: FYK34_08065.
Step 3: D-Glucose 1-phosphate <=> UDP-glucose. UTP + D-Glucose 1-phosphate <=> Diphosphate + UDP-glucose (R00289, EC 2.7.7.9). Catalysed by UTP--glucose-1-phosphate uridylyltransferase: galU (FYK34_14190).

[Assimilatory nitrate reduction, nitrate => ammonia (module M00531, complete in this genome)]
Step 1: Nitrate <=> Nitrite. Nitrite + Acceptor + H2O <=> Nitrate + Reduced acceptor (R00798, EC 1.7.99.-). Catalysed by nitrate reductase / nitrite oxidoreductase, alpha subunit: FYK34_01610; nitrate reductase / nitrite oxidoreductase, beta subunit: narH (FYK34_01605); assimilatory nitrate reductase catalytic subunit: FYK34_06090; nitrate reductase gamma subunit: narI (FYK34_01595).
Step 2: Nitrite <=> Ammonia. Ammonia + 3 NAD+ + 2 H2O <=> Nitrite + 3 NADH + 3 H+ (R00787, EC 1.7.1.4). Catalysed by nitrite reductase [NAD(P)H] small subunit: nirD (FYK34_06085); nitrite reductase [NAD(P)H] large subunit: FYK34_06080. Alternatively: Ammonia + 3 NADP+ + 2 H2O <=> Nitrite + 3 NADPH + 3 H+ (R00789, EC 1.7.1.4). Catalysed by nitrite reductase [NAD(P)H] small subunit: nirD; nitrite reductase [NAD(P)H] large subunit: FYK34_06080.

[Phosphatidylcholine (PC) biosynthesis, PE => PC (module M00091, complete in this genome)]
Step 1: Phosphatidylethanolamine <=> Phosphatidyl-N-methylethanolamine. S-Adenosyl-L-methionine + Phosphatidylethanolamine <=> S-Adenosyl-L-homocysteine + Phosphatidyl-N-methylethanolamine (R02056, EC 2.1.1.17). Catalysed by phosphatidylethanolamine/phosphatidyl-N-methylethanolamine N-methyltransferase: FYK34_18400.
Step 2: Phosphatidyl-N-methylethanolamine <=> Phosphatidyl-N-dimethylethanolamine. S-Adenosyl-L-methionine + Phosphatidyl-N-methylethanolamine <=> S-Adenosyl-L-homocysteine + Phosphatidyl-N-dimethylethanolamine (R03424, EC 2.1.1.71). Catalysed by phosphatidylethanolamine/phosphatidyl-N-methylethanolamine N-methyltransferase: FYK34_18400.
Step 3: Phosphatidyl-N-dimethylethanolamine <=> Phosphatidylcholine. S-Adenosyl-L-methionine + Phosphatidyl-N-dimethylethanolamine <=> S-Adenosyl-L-homocysteine + Phosphatidylcholine (R01320, EC 2.1.1.71). Catalysed by phosphatidylethanolamine/phosphatidyl-N-methylethanolamine N-methyltransferase: FYK34_18400.

[Phosphatidylethanolamine (PE) biosynthesis, PA => PS => PE (module M00093, complete in this genome)]
Step 1: Phosphatidate <=> CDP-diacylglycerol. CTP + Phosphatidate <=> Diphosphate + CDP-diacylglycerol (R01799, EC 2.7.7.41). Catalysed by phosphatidate cytidylyltransferase: FYK34_06365.
Step 2: CDP-diacylglycerol <=> Phosphatidylserine. CDP-diacylglycerol + L-Serine <=> CMP + Phosphatidylserine (R01800, EC 2.7.8.8). Catalysed by CDP-diacylglycerol---serine O-phosphatidyltransferase: pssA (FYK34_01200).
Step 3: Phosphatidylserine <=> Phosphatidylethanolamine. Phosphatidylserine <=> Phosphatidylethanolamine + CO2 (R02055, EC 4.1.1.65). Catalysed by phosphatidylserine decarboxylase: psd (FYK34_15760).

[Arginine biosynthesis, ornithine => arginine (module M00844, complete in this genome)]
Step 1: Carbamoyl phosphate + L-Ornithine <=> L-Citrulline. Carbamoyl phosphate + L-Ornithine <=> Orthophosphate + L-Citrulline (R01398, EC 2.1.3.3). Catalysed by ornithine carbamoyltransferase: argF (FYK34_05115), FYK34_13675.
Step 2: L-Citrulline + L-Aspartate <=> N-(L-Arginino)succinate. ATP + L-Citrulline + L-Aspartate <=> AMP + Diphosphate + N-(L-Arginino)succinate (R01954, EC 6.3.4.5). Catalysed by argininosuccinate synthase: FYK34_05120.
